Cardiolipin Biosynthesis CL(10:0/10:0/a-13:0/25:0) (SMP0175596, PW177288)

Organism: Homo sapiens
Category: Metabolic

Summary
Cardiolipin (CL) is an important component of the inner mitochondrial membrane where it constitutes about 20% of the total lipid composition. It is essential for the optimal function of numerous enzymes that are involved in mitochondrial energy metabolism (Wikipedia). Cardiolipin biosynthesis occurs mainly in the mitochondria, but there also exists an alternative synthesis route for CDP-diacylglycerol that takes place in the endoplasmic reticulum. This second route may supplement this pathway. All membrane-localized enzymes are coloured dark green in the image. First, dihydroxyacetone phosphate (or glycerone phosphate) from glycolysis is used by the cytosolic enzyme glycerol-3-phosphate dehydrogenase [NAD(+)] to synthesize sn-glycerol 3-phosphate. Second, the mitochondrial outer membrane enzyme glycerol-3-phosphate acyltransferase esterifies an acyl-group to the sn-1 position of sn-glycerol 3-phosphate to form 1-acyl-sn-glycerol 3-phosphate (lysophosphatidic acid or LPA). Third, the enzyme 1-acyl-sn-glycerol-3-phosphate acyltransferase converts LPA into phosphatidic acid (PA or 1,2-diacyl-sn-glycerol 3-phosphate) by esterifying an acyl-group to the sn-2 position of the glycerol backbone. PA is then transferred to the inner mitochondrial membrane to continue cardiolipin synthesis. Fourth, magnesium-dependent phosphatidate cytidylyltransferase catalyzes the conversion of PA into CDP-diacylglycerol. Fifth, CDP-diacylglycerol--glycerol-3-phosphate 3-phosphatidyltransferase synthesizes phosphatidylglycerophosphate (PGP). Sixth, phosphatidylglycerophosphatase and protein-tyrosine phosphatase dephosphorylates PGP to form phosphatidylglycerol (PG). Last, cardiolipin synthase catalyzes the synthesis of cardiolipin by transferring a phosphatidyl group from a second CDP-diacylglycerol to PG. It requires a divalent metal cation cofactor.

Reactions among these elements
1. Dihydroxyacetone phosphate + NADH => Glycerol 3-phosphate + NAD; catalysed by Glycerol-3-phosphate dehydrogenase [NAD(+)], cytoplasmic (GPD1)
2. Decanoyl-CoA + Glycerol 3-phosphate => Coenzyme A + LysoPA(10:0/0:0); catalysed by Glycerol-3-phosphate acyltransferase (GPAM), glycerol-3-phosphate acyltransferase
3. LysoPA(10:0/0:0) + Decanoyl-CoA => Coenzyme A + PA(10:0/10:0); catalysed by 1-Acyl-sn-glycerol-3-phosphate acyltransferase epsilon

Proteins
Glycerol-3-phosphate dehydrogenase [NAD(+)], cytoplasmic (GPD1, P21695); 1-Acyl-sn-glycerol-3-phosphate acyltransferase epsilon (AGPAT5, Q9NUQ2); Phosphatidate cytidylyltransferase 2 (CDS2, O95674); CDP-diacylglycerol--glycerol-3-phosphate 3-phosphatidyltransferase, mitochondrial (PGS1, Q32NB8); Phosphatidylglycerophosphatase and protein-tyrosine phosphatase 1 (PTPMT1, Q8WUK0); Cardiolipin synthase (CRLS1, Q9UJA2); Glycerol-3-phosphate acyltransferase

Genes in the diagram
GPAM

Metabolites
CDP-DG(10:0/10:0); Coenzyme A; Cytidine monophosphate; Cytidine triphosphate; Decanoyl-CoA; Dihydroxyacetone phosphate; Glycerol 3-phosphate; Hydrogen Ion; LysoPA(10:0/0:0); NAD; NADH; PA(10:0/10:0); PG(16:0/16:0); PGP(10:0/10:0); Phosphate; Pyrophosphate; Water

References
PMID 16678169, PMID 21173190, PMID 22409430, PMID 16460752, PMID 24549054, PMID 7772607, PMID 14702039, PMID 17974005